One subsystem of Staphylococcus aureus subsp. aureus NCTC 8325 SEED model (ModelSEED/ProjectNotebooks), a genome-scale metabolic model of Staphylococcus aureus subsp. aureus NCTC 8325: 6 reactions and 7 genes.

reaction | equation | compartment | EC | gene rule | PMID
ATP:glycerol 3-phosphotransferase | ATP + Glycerol <-> ADP + Glycerol-3-phosphate | cytosol | 2.7.1.30 | peg.1221 | -
sn-Glycero-3-phosphoethanolamine glycerophosphohydrolase | H2O + Glycerophosphoethanolamine <-> Glycerol-3-phosphate + Aminoethanol | cytosol | 3.1.4.2 | (peg.1026) or (peg.1665) or (peg.200) or (peg.864) | -
sn-Glycerol-3-phosphate:NAD+ 2-oxidoreductase | NAD + Glycerol-3-phosphate <-> NADH + H+ + Glycerone-phosphate | cytosol | 1.1.1.8 | peg.1401 | -
sn-Glycerol-3-phosphate:(acceptor) 2-oxidoreductase | FAD + Glycerol-3-phosphate <-> Glycerone-phosphate + FADH2 | cytosol | 1.1.99.5 | peg.1222 | -
sn-Glycerol-3-phosphate:NADP+ 2-oxidoreductase | NADP + Glycerol-3-phosphate <-> NADPH + H+ + Glycerone-phosphate | cytosol | 1.1.1.94 | peg.1401 | -
sn-Glycero-3-phosphocholine glycerophosphohydrolase | H2O + Glycerophosphocholine <-> Glycerol-3-phosphate + Choline | cytosol | 3.1.4.2 | (peg.1026) or (peg.1665) or (peg.200) or (peg.864) | -

Genes: peg.1221, peg.1026, peg.1665, peg.200, peg.864, peg.1401, peg.1222

Subsystem: Glycerol and Glycerol-3-phosphate Uptake and Utilization